Pathway: Fatty acid metabolism - Protaetiibacter sp. SSC-01
KEGG pathway proa01212
Organism: Protaetiibacter sp. SSC-01 (Prokaryotes > Bacteria > Actinomycetota > Protaetiibacter)
The steps and any description are KEGG's general ones. This genome's genes are matched to them by orthology.
Only part of this genome's gene assignments is listed here.
Class: Pathway map

Reactions
- Acetyl-[acyl-carrier protein] + Malonyl-[acyl-carrier protein] => Acetoacetyl-[acp]. Acetyl-[acyl-carrier protein] + Malonyl-[acyl-carrier protein] <=> Acetoacetyl-[acp] + CO2 + Acyl-carrier protein (R04355, EC 2.3.1.179). Catalysed by 3-oxoacyl-[acyl-carrier-protein] synthase II: fabF (H4J02_08045).
- Acetoacetyl-[acp] => (3R)-3-Hydroxybutanoyl-[acyl-carrier protein]. (3R)-3-Hydroxybutanoyl-[acyl-carrier protein] + NADP+ <=> Acetoacetyl-[acp] + NADPH + H+ (R04533, EC 1.1.1.100). Catalysed by 3-oxoacyl-[acyl-carrier protein] reductase: fabG (H4J02_07075).
- Butyryl-[acp] + Malonyl-[acyl-carrier protein] => 3-Oxohexanoyl-[acp]. Butyryl-[acp] + Malonyl-[acyl-carrier protein] <=> 3-Oxohexanoyl-[acp] + CO2 + Acyl-carrier protein (R04952, EC 2.3.1.179). Catalysed by 3-oxoacyl-[acyl-carrier-protein] synthase II: fabF.
- 3-Oxohexanoyl-[acp] => (3R)-3-Hydroxyhexanoyl-[acyl-carrier protein]. (3R)-3-Hydroxyhexanoyl-[acyl-carrier protein] + NADP+ <=> 3-Oxohexanoyl-[acp] + NADPH + H+ (R04953, EC 1.1.1.100). Catalysed by 3-oxoacyl-[acyl-carrier protein] reductase: fabG.
- Hexanoyl-[acp] + Malonyl-[acyl-carrier protein] => 3-Oxooctanoyl-[acp]. Hexanoyl-[acp] + Malonyl-[acyl-carrier protein] <=> 3-Oxooctanoyl-[acp] + CO2 + Acyl-carrier protein (R04957, EC 2.3.1.179). Catalysed by 3-oxoacyl-[acyl-carrier-protein] synthase II: fabF.
- 3-Oxooctanoyl-[acp] => (3R)-3-Hydroxyoctanoyl-[acyl-carrier protein]. (3R)-3-Hydroxyoctanoyl-[acyl-carrier protein] + NADP+ <=> 3-Oxooctanoyl-[acp] + NADPH + H+ (R04536, EC 1.1.1.100). Catalysed by 3-oxoacyl-[acyl-carrier protein] reductase: fabG.
- Octanoyl-[acp] + Malonyl-[acyl-carrier protein] => 3-Oxodecanoyl-[acp]. Octanoyl-[acp] + Malonyl-[acyl-carrier protein] <=> 3-Oxodecanoyl-[acp] + CO2 + Acyl-carrier protein (R04960, EC 2.3.1.179). Catalysed by 3-oxoacyl-[acyl-carrier-protein] synthase II: fabF.
- 3-Oxodecanoyl-[acp] => (3R)-3-Hydroxydecanoyl-[acyl-carrier protein]. (3R)-3-Hydroxydecanoyl-[acyl-carrier protein] + NADP+ <=> 3-Oxodecanoyl-[acp] + NADPH (R04534, EC 1.1.1.100). Catalysed by 3-oxoacyl-[acyl-carrier protein] reductase: fabG.
- Decanoyl-[acp] + Malonyl-[acyl-carrier protein] => 3-Oxododecanoyl-[acp]. Decanoyl-[acp] + Malonyl-[acyl-carrier protein] <=> 3-Oxododecanoyl-[acp] + CO2 + Acyl-carrier protein (R04963, EC 2.3.1.179). Catalysed by 3-oxoacyl-[acyl-carrier-protein] synthase II: fabF.
- 3-Oxododecanoyl-[acp] => (3R)-3-Hydroxydodecanoyl-[acyl-carrier protein]. (3R)-3-Hydroxydodecanoyl-[acyl-carrier protein] + NADP+ <=> 3-Oxododecanoyl-[acp] + NADPH + H+ (R04964, EC 1.1.1.100). Catalysed by 3-oxoacyl-[acyl-carrier protein] reductase: fabG.
- Dodecanoyl-[acyl-carrier protein] + Malonyl-[acyl-carrier protein] => 3-Oxotetradecanoyl-[acp]. Dodecanoyl-[acyl-carrier protein] + Malonyl-[acyl-carrier protein] <=> 3-Oxotetradecanoyl-[acp] + CO2 + Acyl-carrier protein (R04726, EC 2.3.1.179). Catalysed by 3-oxoacyl-[acyl-carrier-protein] synthase II: fabF.
- 3-Oxotetradecanoyl-[acp] => (3R)-3-Hydroxytetradecanoyl-[acyl-carrier protein]. (3R)-3-Hydroxytetradecanoyl-[acyl-carrier protein] + NADP+ <=> 3-Oxotetradecanoyl-[acp] + NADPH + H+ (R04566, EC 1.1.1.100). Catalysed by 3-oxoacyl-[acyl-carrier protein] reductase: fabG.
- Tetradecanoyl-[acp] + Malonyl-[acyl-carrier protein] => 3-Oxohexadecanoyl-[acp]. Tetradecanoyl-[acp] + Malonyl-[acyl-carrier protein] <=> 3-Oxohexadecanoyl-[acp] + CO2 + Acyl-carrier protein (R04968, EC 2.3.1.179). Catalysed by 3-oxoacyl-[acyl-carrier-protein] synthase II: fabF.
- 3-Oxohexadecanoyl-[acp] => (3R)-3-Hydroxypalmitoyl-[acyl-carrier protein]. (3R)-3-Hydroxypalmitoyl-[acyl-carrier protein] + NADP+ <=> 3-Oxohexadecanoyl-[acp] + NADPH + H+ (R04543, EC 1.1.1.100). Catalysed by 3-oxoacyl-[acyl-carrier protein] reductase: fabG.
- 3-Oxopalmitoyl-CoA <=> Tetradecanoyl-CoA + Acetyl-CoA. Tetradecanoyl-CoA + Acetyl-CoA <=> CoA + 3-Oxopalmitoyl-CoA (R03991, EC 2.3.1.16). Catalysed by acetyl-CoA acyltransferase: H4J02_07745.
- 3-Oxotetradecanoyl-CoA <=> Lauroyl-CoA + Acetyl-CoA. Lauroyl-CoA + Acetyl-CoA <=> CoA + 3-Oxotetradecanoyl-CoA (R03858, EC 2.3.1.16). Catalysed by acetyl-CoA acyltransferase: H4J02_07745.
- 3-Oxododecanoyl-CoA <=> Decanoyl-CoA + Acetyl-CoA. Decanoyl-CoA + Acetyl-CoA <=> CoA + 3-Oxododecanoyl-CoA (R04742, EC 2.3.1.16). Catalysed by acetyl-CoA acyltransferase: H4J02_07745.
- 3-Oxodecanoyl-CoA <=> Octanoyl-CoA + Acetyl-CoA. Octanoyl-CoA + Acetyl-CoA <=> CoA + 3-Oxodecanoyl-CoA (R03778, EC 2.3.1.16). Catalysed by acetyl-CoA acyltransferase: H4J02_07745.
- 3-Oxooctanoyl-CoA <=> Hexanoyl-CoA + Acetyl-CoA. Hexanoyl-CoA + Acetyl-CoA <=> CoA + 3-Oxooctanoyl-CoA (R04747, EC 2.3.1.16). Catalysed by acetyl-CoA acyltransferase: H4J02_07745.
- 3-Oxohexanoyl-CoA <=> Butanoyl-CoA + Acetyl-CoA. Acetyl-CoA + Butanoyl-CoA <=> CoA + 3-Oxohexanoyl-CoA (R01177, EC 2.3.1.16). Catalysed by acetyl-CoA acyltransferase: H4J02_07745.
- Acetoacetyl-CoA <=> Acetyl-CoA. 2 Acetyl-CoA <=> CoA + Acetoacetyl-CoA (R00238, EC 2.3.1.16). Catalysed by acetyl-CoA acyltransferase: H4J02_07745.
- Acetyl-CoA + Malonyl-[acyl-carrier protein] => Acetoacetyl-[acp]. Acetyl-CoA + Malonyl-[acyl-carrier protein] <=> Acetoacetyl-[acp] + CoA + CO2 (R10707, EC 2.3.1.180). Catalysed by 3-oxoacyl-[acyl-carrier-protein] synthase III: H4J02_08035.
- Hexadecanoic acid => Palmitoyl-CoA. ATP + Hexadecanoic acid + CoA <=> AMP + Palmitoyl-CoA + Diphosphate (R01280, EC 6.2.1.3). Catalysed by long-chain-fatty-acid---CoA ligase: H4J02_08250.
- Hexadecanoyl-[acp] => 3-Oxostearoyl-[acp]. Hexadecanoyl-[acp] + Malonyl-[acyl-carrier protein] <=> 3-Oxostearoyl-[acp] + Acyl-carrier protein + CO2 (R07762, EC 2.3.1.179). Catalysed by 3-oxoacyl-[acyl-carrier-protein] synthase II: fabF.
- 3-Oxostearoyl-[acp] => (3R)-3-Hydroxyoctadecanoyl-[acyl-carrier protein]. 3-Oxostearoyl-[acp] + NADPH + H+ <=> (3R)-3-Hydroxyoctadecanoyl-[acyl-carrier protein] + NADP+ (R07763, EC 1.1.1.100). Catalysed by 3-oxoacyl-[acyl-carrier protein] reductase: fabG.

Modules complete in this genome
- beta-Oxidation, acyl-CoA synthesis (M00086)
